One subsystem of gapseq_com (YunliEricHsieh/IMIC), a genome-scale metabolic model of an organism or community that the file does not name: 41 reactions and 51 genes.
The model file names no subsystems; reactions are grouped by the subsystem or pathway that their identifiers have in BiGG, VMH, KEGG or MetaCyc, so a group may be only a fragment of its pathway.

1. acetyl-CoA:propanoyl-CoA 2-C-acetyltransferase
   Acetyl-CoA-c0 + Propionyl-CoA-c0 → 2-Methylacetoacetyl-CoA-c0 + CoA-c0  (c 8)
   Genes: HLX50_08465 or HLX50_19205

2. acetyl-CoA:propanoyl-CoA 2-C-acetyltransferase
   2-Methylacetoacetyl-CoA-c0 + CoA-c0 → Acetyl-CoA-c0 + Propionyl-CoA-c0  (c 8)
   Genes: HLX50_07360

3. butanoyl-CoA:acetyl-CoA C-butanoyltransferase
   Acetyl-CoA-c0 + Butyryl-CoA-c0 → 3-Oxohexanoyl-CoA-c0 + CoA-c0  (c 8)
   Genes: HLX50_02140 or HLX50_04245 or HLX50_07185 or HLX50_08315 or HLX50_16200

4. butanoyl-CoA:acetyl-CoA C-butanoyltransferase
   3-Oxohexanoyl-CoA-c0 + CoA-c0 → Acetyl-CoA-c0 + Butyryl-CoA-c0  (c 8)
   Genes: HLX50_04830

5. Octanoyl-CoA:acetyl-CoA C-acyltransferase
   Octanoyl-CoA-c0 + Acetyl-CoA-c0 → 3-Oxodecanoyl-CoA-c0 + CoA-c0  (c 8)
   Genes: HLX50_02015 or HLX50_07825 or HLX50_08110 or HLX50_14995 or HLX50_23655

6. Octanoyl-CoA:acetyl-CoA C-acyltransferase
   3-Oxodecanoyl-CoA-c0 + CoA-c0 → Octanoyl-CoA-c0 + Acetyl-CoA-c0  (c 8)
   Genes: HLX50_05355 or HLX50_09775 or HLX50_10420 or HLX50_18945 or HLX50_19225

7. myristoyl-CoA:acetylCoA C-myristoyltransferase
   Acetyl-CoA-c0 + Myristoyl-CoA-c0 → 3-Oxopalmitoyl-CoA-c0 + CoA-c0  (c 8)
   Genes: HLX50_21085

8. myristoyl-CoA:acetylCoA C-myristoyltransferase
   3-Oxopalmitoyl-CoA-c0 + CoA-c0 → Acetyl-CoA-c0 + Myristoyl-CoA-c0  (c 8)
   Genes: HLX50_05355 or HLX50_09775 or HLX50_10420 or HLX50_18945 or HLX50_19225

9. Decanoyl-CoA:acetyl-CoA C-acyltransferase
   Decanoyl-CoA-c0 + Acetyl-CoA-c0 → 3-Oxododecanoyl-CoA-c0 + CoA-c0  (c 8)
   Genes: HLX50_02140 or HLX50_04245 or HLX50_07185 or HLX50_08315 or HLX50_16200

10. Decanoyl-CoA:acetyl-CoA C-acyltransferase
   3-Oxododecanoyl-CoA-c0 + CoA-c0 → Decanoyl-CoA-c0 + Acetyl-CoA-c0  (c 8)
   Genes: HLX50_12195

11. acyl-CoA oxidase
   Decanoyl-CoA-c0 + O2-c0 → (2E)-Decenoyl-CoA-c0 + H2O2-c0  (c 8)
   Genes: HLX50_23000

12. Hexanoyl-CoA:acetyl-CoA C-acyltransferase
   Hexanoyl-CoA-c0 + Acetyl-CoA-c0 → 3-Oxooctanoyl-CoA-c0 + CoA-c0  (c 8)
   Genes: HLX50_02140

13. Hexanoyl-CoA:acetyl-CoA C-acyltransferase
   3-Oxooctanoyl-CoA-c0 + CoA-c0 → Hexanoyl-CoA-c0 + Acetyl-CoA-c0  (c 8)
   Genes: HLX50_07960

14. Acyl-CoA:acetyl-CoA C-acyltransferase
   Acetyl-CoA-c0 + Acyl-CoA-c0 → CoA-c0 + 3-Oxoacyl-CoA-c0  (c 8)
   Genes: HLX50_11675 and HLX50_11670 and HLX50_22645

15. Acyl-CoA:acetyl-CoA C-acyltransferase
   CoA-c0 + 3-Oxoacyl-CoA-c0 → Acetyl-CoA-c0 + Acyl-CoA-c0  (c 8)
   Genes: HLX50_00165

16. Lauroyl-CoA:acetyl-CoA C-acyltransferase
   Acetyl-CoA-c0 + Lauroyl-CoA-c0 → 3-Oxotetradecanoyl-CoA-c0 + CoA-c0  (c 8)
   Genes: HLX50_21920

17. Lauroyl-CoA:acetyl-CoA C-acyltransferase
   3-Oxotetradecanoyl-CoA-c0 + CoA-c0 → Acetyl-CoA-c0 + Lauroyl-CoA-c0  (c 8)
   Genes: HLX50_10105

18. R07891
   Acetyl-CoA-c0 + OPC6-CoA-c0 → CoA-c0 + 3-Oxo-OPC8-CoA-c0  (c 8)
   Genes: HLX50_12585

19. acetyl-CoA C-acyltransferase, putative / 3-ketoacyl-CoA thiolase, putative
   3alpha,7alpha-Dihydroxy-5beta-24-oxocholestanoyl-CoA-c0 + CoA-c0 → Propionyl-CoA-c0 + Chenodeoxyglycocholoyl-CoA-c0  (c 8)
   Genes: HLX50_08530 or HLX50_11260 or HLX50_17800

20. R05506
   CoA-c0 + Benzoyl acetyl-CoA-c0 → H+-c0 + Acetyl-CoA-c0 + Benzoyl-CoA-c0  (c 8)

21. R07895
   Acetyl-CoA-c0 + OPC4-CoA-c0 → CoA-c0 + 3-Oxo-OPC6-CoA-c0  (c 8)
   Genes: (HLX50_12185 or HLX50_20740) and HLX50_12190

22. 7-methyl-3-oxo-6-octenoyl-CoA:acetyl-CoA C-acyltransferase
   CoA-c0 + 7-Methyl-3-oxo-6-octenoyl-CoA-c0 → Acetyl-CoA-c0 + 5-Methylhex-4-enoyl-CoA-c0  (c 8)
   Genes: HLX50_07270

23. R07899
   Acetyl-CoA-c0 + (+)-7-Isojasmonic acid CoA-c0 → CoA-c0 + 3-Oxo-OPC4-CoA-c0  (c 8)
   Genes: HLX50_04980 or HLX50_15330 or HLX50_16180

24. 3-methylcrotonyl-CoA:acetyl-CoA C-acyltransferase
   CoA-c0 + 5-Methyl-3-oxo-4-hexenoyl-CoA-c0 → H+-c0 + Acetyl-CoA-c0 + Dimethylacryloyl-CoA-c0  (c 8)
   Genes: HLX50_07270

25. R07937
   Acetyl-CoA-c0 + (4Z,7Z,10Z,13Z,16Z,19Z)-Docosahexaenoyl-CoA-c0 → CoA-c0 + (6Z,9Z,12Z,15Z,18Z,21Z)-3-Oxotetracosahexa-6,9,12,15,18,21-enoyl-CoA-c0  (c 8)
   Genes: HLX50_07270

26. 3-ketoacyl-CoA thiolase
   3-Oxostearoyl-CoA-c0 + CoA-c0 → H+-c0 + Acetyl-CoA-c0 + Palmitoyl-CoA-c0  (c 8)

27. R07953
   Acetyl-CoA-c0 + (4Z,7Z,10Z,13Z,16Z)-Docosapentaenoyl-CoA-c0 → CoA-c0 + (6Z,9Z,12Z,15Z,18Z)-3-Oxotetracosapenta-6,9,12,15,18-enoyl-CoA-c0  (c 8)
   Genes: HLX50_07270

28. R07891
   CoA-c0 + 3-Oxo-OPC8-CoA-c0 → Acetyl-CoA-c0 + OPC6-CoA-c0  (c 8)
   Genes: HLX50_04290

29. R05506
   H+-c0 + Acetyl-CoA-c0 + Benzoyl-CoA-c0 → CoA-c0 + Benzoyl acetyl-CoA-c0  (c 8)
   Genes: HLX50_04270 or HLX50_22380

30. R07895
   CoA-c0 + 3-Oxo-OPC6-CoA-c0 → Acetyl-CoA-c0 + OPC4-CoA-c0  (c 8)
   Genes: HLX50_04290

31. 7-methyl-3-oxo-6-octenoyl-CoA:acetyl-CoA C-acyltransferase
   Acetyl-CoA-c0 + 5-Methylhex-4-enoyl-CoA-c0 → CoA-c0 + 7-Methyl-3-oxo-6-octenoyl-CoA-c0  (c 8)
   Genes: HLX50_04290

32. R07899
   CoA-c0 + 3-Oxo-OPC4-CoA-c0 → Acetyl-CoA-c0 + (+)-7-Isojasmonic acid CoA-c0  (c 8)
   Genes: HLX50_04290

33. 3-methylcrotonyl-CoA:acetyl-CoA C-acyltransferase
   H+-c0 + Acetyl-CoA-c0 + Dimethylacryloyl-CoA-c0 → CoA-c0 + 5-Methyl-3-oxo-4-hexenoyl-CoA-c0  (c 8)
   Genes: HLX50_04290

34. R07937
   CoA-c0 + (6Z,9Z,12Z,15Z,18Z,21Z)-3-Oxotetracosahexa-6,9,12,15,18,21-enoyl-CoA-c0 → Acetyl-CoA-c0 + (4Z,7Z,10Z,13Z,16Z,19Z)-Docosahexaenoyl-CoA-c0  (c 8)
   Genes: HLX50_04290

35. R07953
   CoA-c0 + (6Z,9Z,12Z,15Z,18Z)-3-Oxotetracosapenta-6,9,12,15,18-enoyl-CoA-c0 → Acetyl-CoA-c0 + (4Z,7Z,10Z,13Z,16Z)-Docosapentaenoyl-CoA-c0  (c 8)
   Genes: HLX50_04290

36. acyl-CoA oxidase
   Palmitoyl-CoA-c0 + O2-c0 → (2E)-Hexadecenoyl-CoA-c0 + H2O2-c0  (c 8)
   Genes: HLX50_03260 or HLX50_14990 or HLX50_20295 or HLX50_22670

37. acyl-CoA oxidase
   H+-c0 + strcoa-c0 + O2-c0 → (2E)-Octadecenoyl-CoA-c0 + H2O2-c0  (c 8)
   Genes: HLX50_03260 or HLX50_14990 or HLX50_20295 or HLX50_22670

38. acyl-CoA oxidase
   Lauroyl-CoA-c0 + O2-c0 → (2E)-Dodecenoyl-CoA-c0 + H2O2-c0  (c 8)
   Genes: HLX50_22775 and HLX50_22770

39. acyl-CoA oxidase
   Myristoyl-CoA-c0 + O2-c0 → (2E)-Tetradecenoyl-CoA-c0 + H2O2-c0  (c 8)
   Genes: HLX50_03260 or HLX50_14990 or HLX50_20295 or HLX50_22670

40. 3-Hydroxypropionyl-CoA hydro-lyase
   3-Hydroxypropanoyl-CoA-c0 → Acrylyl-CoA-c0 + H2O-c0  (c 8)
   Genes: HLX50_09245

41. 3-Hydroxypropionyl-CoA hydro-lyase
   Acrylyl-CoA-c0 + H2O-c0 → 3-Hydroxypropanoyl-CoA-c0  (c 8)
   Genes: HLX50_07975

Genes: HLX50_08465, HLX50_19205, HLX50_02140, HLX50_04245, HLX50_07185, HLX50_08315, HLX50_16200, HLX50_09245, HLX50_02015, HLX50_07825, HLX50_08110, HLX50_14995, HLX50_23655, HLX50_21085, HLX50_08530, HLX50_11260, HLX50_17800, HLX50_11675, HLX50_11670, HLX50_22645, HLX50_21920, HLX50_12585, HLX50_12185, HLX50_20740, HLX50_12190, HLX50_04980, HLX50_15330, HLX50_16180, HLX50_07270, HLX50_03260, HLX50_14990, HLX50_20295, HLX50_22670, HLX50_22775, HLX50_22770, HLX50_23000, HLX50_07360, HLX50_04830, HLX50_07975, HLX50_05355, HLX50_09775, HLX50_10420, HLX50_18945, HLX50_19225, HLX50_12195, HLX50_07960, HLX50_04270, HLX50_22380, HLX50_00165, HLX50_10105, HLX50_04290

Subsystem: fatty acid beta-oxidation VI (peroxisome)